One subsystem of Lactobacillus rhamnosus strain 40f (Tjmoutinho/Lactobacillus), a genome-scale metabolic model of Lacticaseibacillus rhamnosus: 14 reactions and 3 genes.
The model file names no subsystems; reactions are grouped by the subsystem or pathway that their identifiers have in BiGG, VMH, KEGG or MetaCyc, so a group may be only a fragment of its pathway.

1. L-Glutamate:tRNA(Glu) ligase (AMP-forming), EC 6.1.1.17, 6.1.1.24
   ATP + L-Glutamate + tRNA-Glu -> PPi + AMP + H+ + L-Glutamyl-tRNA-Glu  (cytosol)
   Genes: 47715__SBML_DOTcSBML_DOT__peg_._2193

2. Coproporphyrinogen:oxygen oxidoreductase(decarboxylating), EC 1.3.3.3
   O2 + 2 H+ + CoproporphyrinogenIII <-> 2 H2O + 2 CO2 + ProtoporphyrinogenIX  (cytosol)
   Genes: 47715__SBML_DOTcSBML_DOT__peg_._278

3. protoheme ferro-lyase (protoporphyrin-forming), EC 4.99.1.1
   Protoporphyrin + Fe2+ <-> Heme + 2 H+  (cytosol)
   Genes: 47715__SBML_DOTcSBML_DOT__peg_._3036

4. Nicotinate-nucleotide:dimethylbenzimidazole phospho-D-ribosyltransferase, EC 2.4.2.21
   Nicotinate ribonucleotide + Dimethylbenzimidazole -> H+ + Niacin + alpha-Ribazole 5'-phosphate  (cytosol)

5. alpha-ribazole 5-phosphate phosphatase, EC 3.1.3.73
   H2O + alpha-Ribazole 5'-phosphate -> Phosphate + alpha-Ribazole  (cytosol)

6. Adenosylcobalamin 5'-phosphate synthase, EC 2.7.8.26
   alpha-Ribazole + Adenosylcobinamide-GDP -> H+ + GMP + Calomide  (cytosol)

7. Protoporphyrinogen-IX:oxygen oxidoreductase, EC 1.3.3.4
   6 H2O + 2 Protoporphyrin -> 3 O2 + 2 ProtoporphyrinogenIX  (cytosol)

8. Uroporphyrinogen-III carboxy-lyase, EC 4.1.1.37
   4 CO2 + CoproporphyrinogenIII -> 4 H+ + UroporphyrinogenIII  (cytosol)

9. S-Adenosyl-L-methionine:uroporphyrin-III C-methyltransferase, EC 2.1.1.107
   2 S-Adenosyl-L-methionine + UroporphyrinogenIII -> 2 S-Adenosyl-homocysteine + H+ + Precorrin 2  (cytosol)

10. S-Adenosyl-L-methionine:uroporphyrin-III C-methyltransferase, EC 1.3.1.76
   NAD + Precorrin 2 -> NADH + 2 H+ + Sirohydrochlorin  (cytosol)

11. S-Adenosyl-L-methionine:uroporphyrin-III C-methyltransferase, EC 4.99.1.4
   Sirohydrochlorin + Fe2+ -> 2 H+ + Siroheme  (cytosol)

12. ATP:cobinamide Cobeta-adenosyltransferase, EC 2.5.1.17
   ATP + H+ + Cobinamide -> Triphosphate + Adenosyl cobinamide  (cytosol)

13. rxn04413, EC 2.7.1.156
   GTP + Adenosyl cobinamide -> GDP + H+ + Adenosyl cobinamide phosphate  (cytosol)

14. Adenosyl cobinamide phosphate guanyltransferase, EC 2.7.7.62
   GTP + Adenosyl cobinamide phosphate -> PPi + H+ + Adenosylcobinamide-GDP  (cytosol)

Genes: 47715__SBML_DOTcSBML_DOT__peg_._2193, 47715__SBML_DOTcSBML_DOT__peg_._278, 47715__SBML_DOTcSBML_DOT__peg_._3036

Subsystem: Porphyrin and chlorophyll metabolism